One subsystem of EMBL GEMs Corynebacterium jeikeium FDAARGOS 328, a genome-scale metabolic model of Corynebacterium jeikeium FDAARGOS 328: 4 reactions and 1 gene.
The model file names no subsystems; reactions are grouped by the subsystem or pathway that their identifiers have in BiGG, VMH, KEGG or MetaCyc, so a group may be only a fragment of its pathway.

reaction | equation | compartment | EC | gene rule | PMID
Acetyl CoA C acyltransferase  decanoyl CoA | Acetyl-CoA + Decanoyl CoA ⇌ 3-Oxododecanoyl-CoA + CoA | cytosol | 2.3.1.16 | - | -
Acetyl CoA C acyltransferase  dodecanoyl CoA | Acetyl-CoA + Dodecanoyl CoA n C120CoA ⇌ 3-Oxotetradecanoyl-CoA + CoA | cytosol | - | - | -
Acyl CoA dehydrogenase  decanoyl CoA | NAD+ + Decanoyl CoA ⇌ Trans-Dec-2-enoyl-CoA + H+ + NADH | cytosol | 1.1.1, 1.3.99.3 | WP_016422383.1 | -
Acyl CoA dehydrogenase  dodecanoyl CoA | NAD+ + Dodecanoyl CoA n C120CoA ⇌ H+ + NADH + Trans Dodec 2 enoyl CoA | cytosol | - | WP_016422383.1 | -

Subsystem: Lipids